1349827.3 (emmamglass/PATHGENN): Pantothenate and CoA biosynthesis
Organism: Campylobacter jejuni subsp. jejuni M129
13 reactions and 11 genes.
The model file names no subsystems; reactions are grouped by the subsystem or pathway that their identifiers have in BiGG, VMH, KEGG or MetaCyc, so a group may be only a fragment of its pathway.
Identifiers like cjs:CJS3_1504 are KEGG genes, often of other species, which seem to stand in for this genome's matching genes.

1. CoA:apo-[acyl-carrier-protein] pantetheinephosphotransferase, EC 2.7.8.-, 2.7.8.7
   apo-ACP + CoA ⇌ ACP + Adenosine 3-5-bisphosphate  (cytosol)
   Genes: cjs:CJS3_1504

2. ATP:pantothenate 4'-phosphotransferase, EC 2.7.1.33, 2.7.1.34
   Pantetheine + ATP ⇌ Phosphopantetheine + ADP + H+  (cytosol)
   Genes: cjs:CJS3_0384

3. Pantetheine-Phosphate Adenylyltransferase, EC 2.7.7.3
   ATP + Phosphopantetheine → PPi + Dephospho-CoA  (cytosol)
   Genes: cje:Cj0767c

4. Dephospho-Coa Kinase, EC 2.7.1.24
   Dephospho-CoA + ATP → ADP + CoA + H+  (cytosol)
   Genes: cjs:CJS3_1608

5. ATP:pantothenate 4'-phosphotransferase, EC 2.7.1.33
   PAN + ATP ⇌ 4-phosphopantothenate + ADP + H+  (cytosol)
   Genes: cjs:CJS3_0384

6. (R)-4'-Phosphopantothenate:L-Cysteine Ligase, EC 6.3.2.5
   4-phosphopantothenate + CTP + L-Cysteine → PPi + CMP + 2 H+ + (R)-4'-Phosphopantothenoyl-L-cysteine  (cytosol)
   Genes: cjs:CJS3_0866

7. ATP:pantothenate 4'-phosphotransferase, EC 2.7.1.33
   N-Pantothenoylcysteine + ATP ⇌ (R)-4'-Phosphopantothenoyl-L-cysteine + ADP + H+  (cytosol)
   Genes: cjs:CJS3_0384

8. N-[(R)-4'-Phosphopantothenoyl]-L-cysteine carboxy-lyase, EC 4.1.1.36
   (R)-4'-Phosphopantothenoyl-L-cysteine + H+ → CO2 + Phosphopantetheine  (cytosol)
   Genes: cjs:CJS3_0866

9. Acetolactate Synthase, EC 2.2.1.6
   2 Pyruvate + H+ → ALCTT + CO2  (cytosol)
   Genes: cjl:PJ17_02780 or cje:Cj0575

10. 2,3-Dihydroxy-3-Methylbutanoate:Nadp+ Oxidoreductase (Isomerizing), EC 1.1.1.86
   NADPH + H+ + ALCTT ⇌ NADP + 2,3-Dihydroxy-isovalerate  (cytosol)
   Genes: cjl:PJ17_03060

11. 2,3-Dihydroxy-3-methylbutanoate hydro-lyase, EC 4.2.1.9
   2,3-Dihydroxy-isovalerate → H2O + 3-Methyl-2-oxobutanoate  (cytosol)
   Genes: cje:Cj0013

12. 3-CH3-2-OXOBUTANOATE-OH-CH3-XFER-RXN, EC 2.1.2.11
   3-Methyl-2-oxobutanoate + H2O + 5-10-Methylenetetrahydrofolate ⇌ 2-Dehydropantoate + Tetrahydrofolate  (cytosol)
   Genes: cjs:CJS3_0284

13. (R)-Pantoate:NADP+ 2-oxidoreductase, EC 1.1.1.169
   Pantoate + NADP ⇌ NADPH + H+ + 2-Dehydropantoate  (cytosol)
   Genes: sdz:Asd1617_00381